Valine, leucine and isoleucine degradation in Desulfosporosinus orientis (strain ATCC 19365 / DSM 765 / NCIMB 8382 / VKM B-1628)
Subsystem of Path2Models BMID000000142046, a genome-scale metabolic model of Desulfosporosinus orientis (strain ATCC 19365 / DSM 765 / NCIMB 8382 / VKM B-1628). It holds 20 reactions and 52 genes.
The model assigns no subsystems; reactions are grouped by the KEGG pathway of their KEGG reaction, so a group may be only a fragment of its pathway. Arrows are two-way because the pipeline did not curate directions.

reaction | equation | compartment | EC | gene rule | PMID
MNXR341_i: Acetyl-CoA:acetyl-CoA C-acetyltransferase | CoA + acetoacetyl-CoA(4-) <-> 2 acetyl-CoA(4-) | intracellular | 2.3.1.16, 2.3.1.9 | Desor_0836 or Desor_0845 or Desor_0857 or Desor_1208 or Desor_2355 or Desor_2528 or Desor_2533 or Desor_2568 or Desor_2962 or Desor_2981 or Desor_3047 or Desor_3913 or Desor_4105 | -
MNXR31881_i: (S)-3-Hydroxy-3-methylglutaryl-CoA hydro-lyase (trans-3-methylglutaconyl-CoA-forming) | H2O + 3-methylglutaconyl-CoA <-> (3S)-3-hydroxy-3-methylglutaryl-CoA(5-) | intracellular | 4.2.1.18 | Desor_1410 or Desor_4204 | -
MNXR5605_i: 3-Hydroxyisopentyl-CoA hydro-lyase | H2O + 3-methylbut-2-enoyl-CoA <-> 3-hydroxyisovaleryl-CoA | intracellular | 4.2.1.17 | Desor_2958 | -
MNXR1873_i: (2S,3S)-3-Hydroxy-2-methylbutanoyl-CoA hydro-liase | H2O + 2-methylbut-2-enoyl-CoA <-> (2S,3S)-3-hydroxy-2-methylbutanoyl-CoA(4-) | intracellular | 4.2.1.17 | Desor_2958 | -
MNXR3604_i: (R)-Methylmalonyl-CoA CoA-carbonylmutase | succinyl-CoA(5-) <-> (R)-methylmalonyl-CoA(5-) | intracellular | 5.4.99.2 | Desor_1534 or Desor_1535 or Desor_3032 or Desor_3033 or Desor_4213 or Desor_4214 | -
MNXR3601_i: Methylmalonyl-CoA epimerase | (R)-methylmalonyl-CoA(5-) <-> (S)-methylmalonyl-CoA(5-) | intracellular | 5.1.99.1 | Desor_3034 | -
MNXR32870_i: (S)-3-Hydroxyisobutyryl-CoA hydro-lyase | H2O + methacrylyl-CoA <-> (S)-3-hydroxyisobutyryl-CoA | intracellular | 4.2.1.17 | Desor_2958 | -
MNXR5949_i: L-Isoleucine:oxygen oxidoreductase (deaminating) | H2O + L-isoleucine zwitterion + dioxygen <-> NH4(+) + hydrogen peroxide + (S)-3-methyl-2-oxovalerate | intracellular | 1.4.3.2 | Desor_1461 or Desor_3546 | -
MNXR31743_i: L-Isoleucine:2-oxoglutarate aminotransferase | 2-oxoglutarate + L-isoleucine zwitterion <-> (S)-3-methyl-2-oxovalerate + L-glutamate | intracellular | 2.6.1.42, 2.6.1.67 | Desor_1461 or Desor_3546 or Desor_1054 or MetaCyc_GHQZ_3385_MONOMER | -
MNXR60447_i: R07603 | 2 H(+) + (S)-3-methyl-2-oxovalerate + Thiamine diphosphate <-> CO(2) + 2-Methyl-1-hydroxybutyl-TPP | intracellular | 1.2.4.4 | Desor_1246 or Desor_4829 | -
MNXR60448_i: R07604 | H(+) + [Dihydrolipoyllysine-residue (2-methylpropanoyl)transferase] S-(2-methylbutanoyl)dihydrolipoyllysine + Thiamine diphosphate <-> 2-Methyl-1-hydroxybutyl-TPP + Enzyme N6-(lipoyl)lysine | intracellular | 1.2.4.4 | Desor_1246 or Desor_4829 | -
MNXR60456_i: enzyme N6-(dihydrolipoyl)lysine:NAD+ oxidoreductase | H(+) + NADH(2-) + Enzyme N6-(lipoyl)lysine <-> dihydrolipoylprotein + NAD(+) | intracellular | 1.8.1.4 | Desor_1246 or Desor_4829 or Desor_1055 or Desor_1056 or Desor_1057 or Desor_1058 or Desor_1872 or Desor_4060 or Desor_4061 or Desor_4062 or Desor_4063 or Desor_4331 or Desor_4333 or Desor_4334 or Desor_4589 or Desor_4590 or Desor_4591 or Desor_4592 | -
MNXR59455_i: (S)-2-methylbutanoyl-CoA:enzyme N6-(dihydrolipoyl)lysine S-(2-methylbutanoyl)transferase | dihydrolipoylprotein + 2-methylbutanoyl-CoA <-> CoA + [Dihydrolipoyllysine-residue (2-methylpropanoyl)transferase] S-(2-methylbutanoyl)dihydrolipoyllysine | intracellular | 2.3.1.168 | Desor_1246 or Desor_4829 | -
MNXR15507_i: (3R)-beta-leucine:NAD+ oxidoreductase(deaminating) | H2O + (3R)-beta-leucine zwitterion + NAD(+) <-> H(+) + NADH(2-) + NH4(+) + 3-oxo-4-methylpentanoate | intracellular | 1.4.1.9 | Desor_1054 | -
MNXR5732_i: L-leucine:NAD+ oxidoreductase (deaminating) | H(+) + NADH(2-) + NH4(+) + 4-methyl-2-oxopentanoate <-> L-leucine zwitterion + H2O + NAD(+) | intracellular | 1.4.1.9 | Desor_1054 or Desor_1461 or Desor_3546 or MetaCyc_GHQZ_1051_MONOMER or MetaCyc_GHQZ_2675_MONOMER or MetaCyc_GHQZ_3002_MONOMER | -
MNXR31792_i: L-Leucine:2-oxoglutarate aminotransferase | 4-methyl-2-oxopentanoate + L-glutamate <-> L-leucine zwitterion + 2-oxoglutarate | intracellular | 2.6.1.42, 2.6.1.6, 2.6.1.67 | Desor_1461 or Desor_3546 or Desor_1054 or MetaCyc_GHQZ_3385_MONOMER | -
MNXR32586_i: L-Valine:2-oxoglutarate aminotransferase | 3-methyl-2-oxobutanoate + L-glutamate <-> L-valine zwitterion + 2-oxoglutarate | intracellular | 2.6.1.42, 2.6.1.6 | Desor_1461 or Desor_3546 or Desor_1054 or Desor_4266 or MetaCyc_GHQZ_3385_MONOMER | -
MNXR30457_i: L-3-amino-isobutanoate:2-oxoglutarate aminotransferase | 2-oxoglutarate + (S)-3-aminoisobutyric acid zwitterion <-> L-glutamate + (S)-methylmalonate semialdehyde | intracellular | 2.6.1.22 | Desor_3006 or MetaCyc_GHQZ_289_MONOMER | -
MNXR2960_i: 3-Hydroxy-2-methylpropanoate:NAD+ oxidoreductase | 3-hydroxy-2-isobutyrate + NAD(+) <-> H(+) + NADH(2-) + (S)-methylmalonate semialdehyde | intracellular | 1.1.1.31, 1.1.1.35 | MetaCyc_GHQZ_450_MONOMER | -
MNXR14818_i: L-Valine:NAD+ oxidoreductase(deaminating) | H(+) + NADH(2-) + NH4(+) + 3-methyl-2-oxobutanoate <-> L-valine zwitterion + H2O + NAD(+) | intracellular | 1.4.1.23, 1.4.1.9 | Desor_1054 or Desor_1461 or Desor_3546 or Desor_4266 | -